# Carbon fixation pathways in prokaryotes - Pantoea ananatis AJ13355
KEGG pathway paj00720
Organism: Pantoea ananatis AJ13355 (Prokaryotes > Bacteria > Enterobacteria > Pantoea)
Projected from a reference pathway through KEGG orthologs, so not all of it need apply to this organism.
Class: Metabolism > Energy metabolism

[Phosphate acetyltransferase-acetate kinase pathway, acetyl-CoA => acetate (module M00579, complete in this genome)]
(1) Acetyl-CoA <=> Acetyl phosphate. Acetyl-CoA + Orthophosphate <=> CoA + Acetyl phosphate (R00230, EC 2.3.1.8). Catalysed by phosphate acetyltransferase: pta (PAJ_1932).
(2) Acetyl phosphate <=> Acetate. ATP + Acetate <=> ADP + Acetyl phosphate (R00315, EC 2.7.2.1). Catalysed by acetate kinase: ackA (PAJ_1931).

[Reductive citrate cycle (Arnon-Buchanan cycle) (module M00173, partly present)]
(1) Acetyl-CoA => Pyruvate. Reaction R01196 or R10866. No gene is listed for this step.
(2) Pyruvate => Phosphoenolpyruvate. ATP + Pyruvate + H2O <=> AMP + Phosphoenolpyruvate + Orthophosphate (R00199, EC 2.7.9.2). Catalysed by pyruvate, water dikinase: ppsA (PAJ_1058).
(3) Phosphoenolpyruvate => Oxaloacetate. Orthophosphate + Oxaloacetate <=> H2O + Phosphoenolpyruvate + CO2 (R00345, EC 4.1.1.31). Catalysed by phosphoenolpyruvate carboxylase: ppc (PAJ_3063).
(4) Oxaloacetate => (S)-Malate. (S)-Malate + NAD+ <=> Oxaloacetate + NADH + H+ (R00342, EC 1.1.1.37). Catalysed by malate dehydrogenase: mdh (PAJ_2775).
(5) (S)-Malate <=> Fumarate. (S)-Malate <=> Fumarate + H2O (R01082, EC 4.2.1.2). Catalysed by fumarate hydratase, class I: fumA (PAJ_p0171); fumarate hydratase, class II: fumC (PAJ_1169).
(6) Fumarate <=> Succinate. Quinone + Succinate <=> Hydroquinone + Fumarate (R02164, EC 1.3.5.1). Catalysed by succinate dehydrogenase flavoprotein subunit: sdhA (PAJ_0493); succinate dehydrogenase iron-sulfur subunit: sdhB (PAJ_0495); succinate dehydrogenase cytochrome b subunit: sdhC (PAJ_0491); succinate dehydrogenase membrane anchor subunit: sdhD (PAJ_0492); succinate dehydrogenase flavoprotein subunit: yqiG (PAJ_p0173).
(7) Succinate => Succinyl-CoA. ATP + Succinate + CoA <=> ADP + Orthophosphate + Succinyl-CoA (R00405, EC 6.2.1.5). Catalysed by succinyl-CoA synthetase alpha subunit: sucD (PAJ_0500); succinyl-CoA synthetase beta subunit: sucC (PAJ_0498).
(8) Succinyl-CoA => 2-Oxoglutarate. Reaction R01197. No gene is listed for this step.
(9) 2-Oxoglutarate => Isocitrate. Isocitrate + NADP+ <=> 2-Oxoglutarate + CO2 + NADPH + H+ (R00267, EC 1.1.1.42). Catalysed by isocitrate dehydrogenase: icd (PAJ_0863).
(10) Isocitrate => cis-Aconitate. Isocitrate <=> cis-Aconitate + H2O (R01900, EC 4.2.1.3). Catalysed by aconitate hydratase 2 / 2-methylisocitrate dehydratase: acnB (PAJ_0096); aconitate hydratase A / 2-methylisocitrate dehydratase: acnA (PAJ_1377).
(11) cis-Aconitate => Citrate. Citrate <=> cis-Aconitate + H2O (R01325, EC 4.2.1.3). Catalysed by aconitate hydratase 2 / 2-methylisocitrate dehydratase: acnB; aconitate hydratase A / 2-methylisocitrate dehydratase: acnA.
(12) Citrate => (3S)-Citryl-CoA. Reaction R01322. No gene is listed for this step.
(13) (3S)-Citryl-CoA => Oxaloacetate + Acetyl-CoA. Reaction R00354. No gene is listed for this step.

[Further reactions]
Acetyl-CoA => Malonyl-CoA. ATP + Acetyl-CoA + HCO3- <=> ADP + Orthophosphate + Malonyl-CoA (R00742, EC 6.4.1.2). Catalysed by acetyl-CoA carboxylase, biotin carboxylase subunit: accC (PAJ_2797); acetyl-CoA carboxylase carboxyl transferase subunit alpha: accA (PAJ_0155); acetyl-CoA carboxylase carboxyl transferase subunit beta: accD (PAJ_1957); acetyl-CoA carboxylase biotin carboxyl carrier protein: accB (PAJ_2796).
10-Formyltetrahydrofolate => 5,10-Methenyltetrahydrofolate. 5,10-Methenyltetrahydrofolate + H2O <=> 10-Formyltetrahydrofolate + H+ (R01655, EC 3.5.4.9). Catalysed by methylenetetrahydrofolate dehydrogenase (NADP+) / methenyltetrahydrofolate cyclohydrolase: folD (PAJ_0383).
5,10-Methenyltetrahydrofolate => 5,10-Methylenetetrahydrofolate. 5,10-Methylenetetrahydrofolate + NADP+ <=> 5,10-Methenyltetrahydrofolate + NADPH (R01220, EC 1.5.1.5). Catalysed by methylenetetrahydrofolate dehydrogenase (NADP+) / methenyltetrahydrofolate cyclohydrolase: folD.
5,10-Methylenetetrahydrofolate => 5-Methyltetrahydrofolate. 5-Methyltetrahydrofolate + NAD+ <=> 5,10-Methylenetetrahydrofolate + NADH + H+ (R07168, EC 1.5.1.54). Catalysed by methylenetetrahydrofolate reductase (NADH): metF (PAJ_3065).
Acetate => Acetyl-CoA. ATP + Acetate + CoA <=> AMP + Diphosphate + Acetyl-CoA (R00235, EC 6.2.1.1). Catalysed by acetyl-CoA synthetase: acs (PAJ_3452).

[Modules complete in this genome]
Phosphate acetyltransferase-acetate kinase pathway, acetyl-CoA => acetate (M00579)
